Transport of unknown mechanism in an organism or community that the file does not name
Subsystem of SRR9274689.asm1 (Gibbons-Lab/2021_microbiome_course_data), a genome-scale metabolic model of an organism or community that the file does not name. It holds 7 reactions and 1 gene.
The model file names no subsystems; reactions are grouped by the subsystem or pathway that their identifiers have in BiGG, VMH, KEGG or MetaCyc, so a group may be only a fragment of its pathway.

reaction | equation | compartment | EC | gene rule | PMID
Acetamide transport, extracellular | Acetamide [extracellular space] -> Acetamide [cytosol] | several | - | - | -
AM2Et | 2-Aminoethylphosphonate [extracellular space] -> 2-Aminoethylphosphonate [cytosol] | several | - | - | -
Release of biotin across the basolatral membrane | Biotin [cytosol] <-> Biotin [extracellular space] | several | - | - | -
DH23t | 2,3-Dihydroxybenzoate [cytosol] + H+ [cytosol] -> 2,3-dihydroxybenzoate [extracellular space] | several | - | - | -
HAMt | Hydroxylamine [extracellular space] -> Hydroxylamine [cytosol] | several | - | - | -
IBTOLt | Isobutanol [cytosol] -> Isobutanol [extracellular space] | several | - | - | -
Inorganic phosphate exchange, diffusion | Phosphate [cytosol] -> Phosphate [extracellular space] | several | - | k141_150_39 | -